Cardiolipin Biosynthesis CL(18:4(6Z,9Z,12Z,15Z)/18:4(6Z,9Z,12Z,15Z)/22:5(4Z,7Z,10Z,13Z,16Z)/14:0) (SMP0660760)

Organism: Rattus norvegicus
Category: Metabolite Pathway / Metabolic

Description:
Cardiolipin (CL) is an important component of the inner mitochondrial membrane where it constitutes about 20% of the total lipid composition. It is essential for the optimal function of numerous enzymes that are involved in mitochondrial energy metabolism (Wikipedia). Cardiolipin biosynthesis occurs mainly in the mitochondria, but there also exists an alternative synthesis route for CDP-diacylglycerol that takes place in the endoplasmic reticulum. This second route may supplement this pathway. All membrane-localized enzymes are coloured dark green in the image. First, dihydroxyacetone phosphate (or glycerone phosphate) from glycolysis is used by the cytosolic enzyme glycerol-3-phosphate dehydrogenase [NAD(+)] to synthesize sn-glycerol 3-phosphate. Second, the mitochondrial outer membrane enzyme glycerol-3-phosphate acyltransferase esterifies an acyl-group to the sn-1 position of sn-glycerol 3-phosphate to form 1-acyl-sn-glycerol 3-phosphate (lysophosphatidic acid or LPA). Third, the enzyme 1-acyl-sn-glycerol-3-phosphate acyltransferase converts LPA into phosphatidic acid (PA or 1,2-diacyl-sn-glycerol 3-phosphate) by esterifying an acyl-group to the sn-2 position of the glycerol backbone. PA is then transferred to the inner mitochondrial membrane to continue cardiolipin synthesis. Fourth, magnesium-dependent phosphatidate cytidylyltransferase catalyzes the conversion of PA into CDP-diacylglycerol. Fifth, CDP-diacylglycerol--glycerol-3-phosphate 3-phosphatidyltransferase synthesizes phosphatidylglycerophosphate (PGP). Sixth, phosphatidylglycerophosphatase and protein-tyrosine phosphatase dephosphorylates PGP to form phosphatidylglycerol (PG). Last, cardiolipin synthase catalyzes the synthesis of cardiolipin by transferring a phosphatidyl group from a second CDP-diacylglycerol to PG. It requires a divalent metal cation cofactor.

References:
PMID 15057822, PMID 22673903, PMID 15489334, PMID 15632090